Pentose and glucuronate interconversions in [Clostridium] sp. CAG:269 (metagenomic species pangenome msp_0578)
Subsystem of Gut microbiome atlas model msp_0578, a genome-scale metabolic model of [Clostridium] sp. CAG:269 (metagenomic species pangenome msp_0578). It holds 3 reactions.
The model file names no subsystems; reactions are grouped by the subsystem or pathway that their identifiers have in BiGG, VMH, KEGG or MetaCyc, so a group may be only a fragment of its pathway.

1. UDPglucose:NAD+ oxidoreductase (rxn00211), EC 1.1.1.22
   H2O + 2 NAD + UDP-glucose => 2 NADH + 3 H+ + UDPglucuronate  (cytosol)

2. D-arabinitol:NADP+ oxidoreductase (rxn04941), EC 1.1.1.287
   NADPH + H+ + D-Lyxulose => NADP + D-Lyxitol  (cytosol)

3. D-arabinitol:NADP+ oxidoreductase (rxn04942), EC 1.1.1.287
   NADP + D-Lyxitol <=> NADPH + H+ + D-Ribulose  (cytosol)